One subsystem of 1965603.0 (lanl/friendlyNets), a genome-scale metabolic model of Blautia sp. An249: 5 reactions and 11 genes.
The model file names no subsystems; reactions are grouped by the subsystem or pathway that their identifiers have in BiGG, VMH, KEGG or MetaCyc, so a group may be only a fragment of its pathway.

1. Sedoheptulose 1,7-bisphosphate D-glyceraldehyde-3-phosphate-lyase, EC 4.1.2.-, 4.1.2.13
   Sedoheptulose 1,7-bisphosphate ⇌ D-Erythrose4-phosphate + Glycerone-phosphate  (cytosol)
   Genes: WP_087225821.1

2. D-Fructose 6-phosphate:D-glyceraldehyde-3-phosphate glycolaldehyde transferase, EC 2.2.1.1
   D-fructose-6-phosphate + Glyceraldehyde3-phosphate ⇌ D-Xylulose5-phosphate + D-Erythrose4-phosphate  (cytosol)
   Genes: WP_087221261.1 or WP_087222881.1 or WP_087224757.1 or WP_087222733.1 or WP_087224760.1 or WP_087222879.1 or WP_087221264.1 or WP_087222731.1

3. 3-phospho-D-glycerate carboxy-lyase (dimerizing; D-ribulose-1,5-bisphosphate-forming), EC 4.1.1.39
   D-Ribulose 1,5-bisphosphate + H2O + CO2 ⇌ 2 H+ + 2 3-Phosphoglycerate  (cytosol)
   Genes: WP_087221731.1

4. D-fructose-6-phosphate D-erythrose-4-phosphate-lyase (adding phosphate; acetyl-phosphate-forming), EC 4.1.2.22
   Phosphate + D-fructose-6-phosphate → H2O + Acetylphosphate + D-Erythrose4-phosphate  (cytosol)
   Genes: WP_087219454.1

5. D-fructose-6-phosphate D-erythrose-4-phosphate-lyase (adding phosphate, acetyl-phosphate-forming), EC 4.1.2.22
   Phosphate + 6-O-phosphonato-beta-D-fructofuranose → H2O + Acetylphosphate + D-Erythrose4-phosphate  (cytosol)

Genes: WP_087225821.1, WP_087221731.1, WP_087219454.1, WP_087221261.1, WP_087222881.1, WP_087224757.1, WP_087222733.1, WP_087224760.1, WP_087222879.1, WP_087221264.1, WP_087222731.1

Subsystem: Carbon fixation in photosynthetic organisms